Carbon fixation in photosynthetic organisms in Shewanella oneidensis MR-1
Subsystem of KBase model GCF_000146165.2, a genome-scale metabolic model of Shewanella oneidensis MR-1. It holds 3 reactions and 3 genes.
The model file names no subsystems; reactions are grouped by the subsystem or pathway that their identifiers have in BiGG, VMH, KEGG or MetaCyc, so a group may be only a fragment of its pathway.

1. Sedoheptulose 1,7-bisphosphate D-glyceraldehyde-3-phosphate-lyase, EC 4.1.2.-, 4.1.2.13
   Sedoheptulose 1,7-bisphosphate ⇌ Glycerone-phosphate + D-Erythrose4-phosphate  (cytosol)
   Genes: SO_0933

2. D-Fructose 6-phosphate:D-glyceraldehyde-3-phosphate glycolaldehyde transferase, EC 2.2.1.1
   D-fructose-6-phosphate + Glyceraldehyde3-phosphate ⇌ D-Xylulose5-phosphate + D-Erythrose4-phosphate  (cytosol)
   Genes: SO_0930

3. D-fructose-6-phosphate D-erythrose-4-phosphate-lyase (adding phosphate; acetyl-phosphate-forming), EC 4.1.2.22
   Phosphate + D-fructose-6-phosphate → H2O + Acetylphosphate + D-Erythrose4-phosphate  (cytosol)
   Genes: SO_3542

Genes: SO_0933, SO_3542, SO_0930